One subsystem of AGORA2 Salmonella enterica subsp enterica serovar Schwarzengrund str SL480, a genome-scale metabolic model of Salmonella enterica subsp enterica serovar Schwarzengrund str SL480, version 2.01: 10 reactions and 16 genes.

1. 4-amino-5-hydroxymethyl-2-methylpyrimidine synthetase
   5-amino-1-(5-phospho-D-ribosyl)imidazole + H2O -> 4-Amino-5-hydroxymethyl-2-methylpyrimidine + glycolaldehyde + 0.5 O2 + phosphate  (cytosol)
   Genes: SESB_RS21975
   MetaNetX MNXR80464

2. hydroxymethylpyrimidine kinase (ATP), EC 2.7.1.49
   4-Amino-5-hydroxymethyl-2-methylpyrimidine + ATP -> 4-Amino-2-methyl-5-phosphomethylpyrimidine + ADP + H+  (cytosol)
   Genes: SESB_RS07615
   MetaNetX MNXR2985

3. phosphomethylpyrimidine kinase, EC 2.7.4.7
   4-Amino-2-methyl-5-phosphomethylpyrimidine + ATP -> 2-Methyl-4-amino-5-hydroxymethylpyrimidine diphosphate + ADP  (cytosol)
   Genes: SESB_RS07615
   MetaNetX MNXR69768

4. thiamine-phosphate diphosphorylase, EC 2.5.1.3
   2-Methyl-4-amino-5-hydroxymethylpyrimidine diphosphate + 4-Methyl-5-(2-phosphoethyl)-thiazole + H+ -> Diphosphate + Thiamin monophosphate  (cytosol)
   Genes: SESB_RS21970
   MetaNetX MNXR55960

5. thiamine-phosphate kinase, EC 2.7.4.16
   ATP + Thiamin monophosphate -> ADP + Thiamine diphosphate  (cytosol)
   Genes: WP_000752147.1 or SESB_RS12910

6. 4-amino-2-methyl-5-phosphomethylpyrimidine synthetase
   5-amino-1-(5-phospho-D-ribosyl)imidazole + H2O + NAD+ -> 4-Amino-2-methyl-5-phosphomethylpyrimidine + 2 Formate + 3 H+ + NADH  (cytosol)
   MetaNetX MNXR68362

7. thiazole phosphate synthesis
   ATP + L-cysteine + 1-deoxy-D-xylulose 5-phosphate + L-tyrosine -> 4-Hydroxy-benzyl alcohol + 4-Methyl-5-(2-phosphoethyl)-thiazole + L-alanine + AMP + CO2 + H2O + H+ + Diphosphate  (cytosol)
   Genes: unknown gene and WP_000143864.1 and (WP_001165560.1 or SESB_RS21960) and SESB_RS21965 and SESB_RS21955 and unknown gene
   MetaNetX MNXR69971

8. thiamine kinase, EC 2.7.1.89
   ATP + Thiamin -> ADP + H+ + Thiamin monophosphate  (cytosol)
   Genes: WP_001531081.1 or SESB_RS19875

9. thiaminase, EC 3.5.99.2
   H2O + Thiamin -> 4-Amino-5-hydroxymethyl-2-methylpyrimidine + 4-Methyl-5-(2-hydroxyethyl)-thiazole + H+  (cytosol)
   Genes: WP_001237059.1 or SESB_RS09220
   MetaNetX MNXR5106

10. hydroxyethylthiazole kinase, EC 2.7.1.50
   4-Methyl-5-(2-hydroxyethyl)-thiazole + ATP -> 4-Methyl-5-(2-phosphoethyl)-thiazole + ADP + H+  (cytosol)
   Genes: SESB_RS07620 or WP_001182171.1
   MetaNetX MNXR2946

Subsystem: Thiamine metabolism